Vitamins and Cofactor Biosynthesis in Clostridium termitidis CT1112
Subsystem of EMBL GEMs Clostridium termitidis CT1112, a genome-scale metabolic model of Clostridium termitidis CT1112. It holds 3 reactions and 4 genes.
The model file names no subsystems; reactions are grouped by the subsystem or pathway that their identifiers have in BiGG, VMH, KEGG or MetaCyc, so a group may be only a fragment of its pathway.

1. 2C-methyl-D-erythritol 2,4 cyclodiphosphate dehydratase
   2-C-methyl-D-erythritol 2,4-cyclodiphosphate + H+ + Ferredoxin (reduced form 4:2) => 1-hydroxy-2-methyl-2-(E)-butenyl 4-diphosphate + H2O + Ferredoxin (oxidized form 4:2)  (cytosol)
   Genes: WP_004622958.1

2. 5,10-methylenetetrahydrofolate reductase (FADH2), EC 1.7.99.5
   Flavin adenine dinucleotide reduced + H+ + 5,10-Methylenetetrahydrofolate => 5-Methyltetrahydrofolate + Flavin adenine dinucleotide oxidized  (cytosol)
   Genes: WP_004626142.1

3. Phosphopantothenate-cysteine ligase, EC 6.3.2.5
   D-4'-Phosphopantothenate + CTP + L-Cysteine => N-((R)-4-Phosphopantothenoyl)-L-cysteine + CDP + H+ + Phosphate  (cytosol)
   Genes: WP_004631105.1 or WP_004631221.1